One subsystem of AGORA2 Streptococcus agalactiae GB00891, a genome-scale metabolic model of Streptococcus agalactiae GB00891, version 2.01: 70 reactions and 49 genes.

1. 2,3-Cyclic UMP 3-nucleotidohydrolase, EC 3.1.4.16
   2,3-cyclic UMP(1-) + H2O → 3-UMP(2-) + H+  (cytosol)
   Genes: SAG0347_RS119390 or WP_000033913.1

2. 2,3-Cyclic CMP 3-nucleotidohydrolase, EC 3.1.4.16
   2,3-Cyclic CMP + H2O → 3-cmp + H+  (cytosol)
   Genes: SAG0347_RS119390 or WP_000033913.1

3. 2,3-Cyclic AMP 3-nucleotidohydrolase, EC 3.1.4.16
   2,3-Cyclic AMP + H2O → 3-AMP(2-) + H+  (cytosol)
   Genes: WP_000033913.1 or SAG0347_RS119390

4. 2,3-Cyclic GMP 3-nucleotidohydrolase, EC 3.1.4.16
   2,3-Cyclic GMP + H2O → 3-GMP + H+  (cytosol)
   Genes: SAG0347_RS119390 or WP_000033913.1

5. Adenylate Kinase, EC 2.7.4.3
   AMP + ATP ⇌ 2 ADP  (cytosol)
   Genes: 1154938.3.1047_17.peg

6. Adentylate Kinase (GTP), EC 2.7.4.10, 2.7.4.4
   AMP + GTP ⇌ ADP + GDP  (cytosol)
   Genes: 1154938.3.1047_17.peg

7. Adenylate Cyclase, EC 4.6.1.1
   ATP → 3,5-cyclic AMP(1-) + Diphosphate  (cytosol)
   Genes: (SAG0347_RS112170 or WP_000149079.1) or (SAG0347_RS112170 or WP_000149079.1)

8. ADPribose Diphosphatase, EC 3.6.1.13
   ADPribose + H2O → AMP + 2 H+ + alpha-D-Ribose 5-phosphate  (cytosol)
   Genes: SAG0347_RS117090 or QOR44_RS07540

9. 3, 5-Bisphosphate Nucleotidase, EC 3.1.3.7, 3.1.3.97
   H2O + adenosine 3,5-bismonophosphate(4-) → AMP + phosphate  (cytosol)

10. ATPcytidine 5-Phosphotransferase, EC 2.7.1.213, 2.7.1.48
   ATP + Cytidine → ADP + CMP + H+  (cytosol)
   Genes: SAG0347_RS114380 or WP_001227819.1

11. cytidine kinase (GTP), EC 2.7.1.213, 2.7.1.48
   Cytidine + GTP → CMP + GDP + H+  (cytosol)
   Genes: SAG0347_RS114380 or WP_001227819.1

12. Cytidylate Kinase (CMP), EC 2.7.4.14, 2.7.4.25
   ATP + CMP ⇌ ADP + CDP  (cytosol)
   Genes: SAG0347_RS111450 or cmk

13. adenylate kinase (CTP)
   AMP + CTP ⇌ ADP + CDP  (cytosol)
   Genes: 1154938.3.1047_17.peg

14. Nucleoside-Diphosphate Kinase (ATP:CDP), EC 2.7.4.6
   ATP + CDP ⇌ ADP + CTP  (cytosol)
   Genes: SAG0347_RS113020 or WP_000438312.1

15. ribonucleoside-triphosphate reductase (CTP), EC 1.17.4.2
   CTP + Reduced thioredoxin → dCTP + H2O + Oxidized thioredoxin  (cytosol)
   Genes: SAG0347_RS117770

16. adenylate kinase (dCTP)
   AMP + dCTP ⇌ ADP + dCDP  (cytosol)
   Genes: 1154938.3.1047_17.peg

17. Cytidylate Kinase (dCMP), EC 2.7.4.13, 2.7.4.14, 2.7.4.25
   ATP + dCMP ⇌ ADP + dCDP  (cytosol)
   Genes: SAG0347_RS111450 or cmk

18. Nucleoside-Diphosphate Kinase (ATP:dCDP), EC 2.7.4.6
   ATP + dCDP ⇌ ADP + dCTP  (cytosol)
   Genes: SAG0347_RS113020 or WP_000438312.1

19. Ribonucleoside-Diphosphate Reductase (CDP), EC 1.17.4.1
   CDP + Reduced thioredoxin → dCDP + H2O + Oxidized thioredoxin  (cytosol)
   Genes: (SAG0347_RS114340 or SAG0347_RS116900) and (SAG0347_RS116890 or SAG0347_RS114345) and (SAG0347_RS116895 or SAG0347_RS119395)

20. Deoxyuridine Kinase (ATP:Deoxyuridine), EC 2.7.1.145, 2.7.1.21
   ATP + Deoxyuridine → ADP + dUMP + H+  (cytosol)
   Genes: SAG0347_RS112250 or QOR44_RS05390

21. Thymidylate Synthase, EC 2.1.1.45
   dUMP + 5,10-Methylenetetrahydrofolate → 7,8-Dihydrofolate + dTMP  (cytosol)
   Genes: 1154938.3.1134_20.peg

22. DTMP Kinase, EC 2.7.4.12, 2.7.4.13, 2.7.4.9
   ATP + dTMP → ADP + dTDP  (cytosol)
   Genes: WP_000715592.1 or SAG0347_RS116950

23. adenylate kinase (dTTP)
   AMP + dTTP ⇌ ADP + dTDP  (cytosol)
   Genes: 1154938.3.1047_17.peg

24. Nucleoside-Diphosphate Kinase (ATP:dTDP), EC 2.7.4.6
   ATP + dTDP ⇌ ADP + dTTP  (cytosol)
   Genes: SAG0347_RS113020 or WP_000438312.1

25. ATP:dUMP Phosphotransferase, EC 3.2.1.18
   ATP + dUMP ⇌ ADP + dUDP  (cytosol)
   Genes: gmk or SAG0347_RS111025

26. adenylate kinase (dUTP)
   AMP + dUTP ⇌ ADP + dUDP  (cytosol)
   Genes: 1154938.3.1047_17.peg

27. Nucleoside-Diphosphate Kinase (ATP:dUDP), EC 2.7.4.6
   ATP + dUDP ⇌ ADP + dUTP  (cytosol)
   Genes: SAG0347_RS113020 or WP_000438312.1

28. Deoxyuridine Phosphorylase, EC 2.4.2.1, 2.4.2.2, 2.4.2.3, 2.4.2.4
   Deoxyuridine + phosphate ⇌ 2-Deoxy-D-ribose 1-phosphate + uracil  (cytosol)
   Genes: (SAG0347_RS119710 or SAG0347_RS119700) or (WP_000173383.1 or WP_000022110.1)

29. Nucleoside-Diphosphate Kinase (ATP:GDP), EC 2.7.4.6
   ATP + GDP ⇌ ADP + GTP  (cytosol)
   Genes: SAG0347_RS113020 or WP_000438312.1

30. Nucleoside-Diphosphate Kinase (ATP:DIDP), EC 2.7.4.6
   ATP + dIDP ⇌ ADP + dITP(4-)  (cytosol)
   Genes: WP_000438312.1

31. Nucleoside-Diphosphate Kinase (ATP:UDP), EC 2.7.4.6
   ATP + UDP ⇌ ADP + UTP  (cytosol)
   Genes: 1154938.3.1553_16.peg

32. CTP Synthase (NH3), EC 6.3.4.2
   ATP + Ammonium + UTP → ADP + CTP + 2 H+ + phosphate  (cytosol)
   Genes: SAG0347_RS110795 or (SAG0347_RS113240 or WP_000514053.1)

33. UTPcytidine 5-phosphotransferase, EC 2.7.1.48
   Cytidine + UTP → CMP + H+ + UDP  (cytosol)
   Genes: SAG0347_RS114380 or WP_001227819.1

34. ribonucleoside-triphosphate reductase (UTP), EC 1.17.4.2
   Reduced thioredoxin + UTP → dUTP + H2O + Oxidized thioredoxin  (cytosol)
   Genes: SAG0347_RS117770

35. Uridine triphosphate:AMP phosphotransferase, EC 2.7.4.10
   AMP + UTP ⇌ ADP + UDP  (cytosol)
   Genes: 1154938.3.1047_17.peg

36. ATP:nucleoside-phosphate phosphotransferase
   ATP + Nucleoside phosphate ⇌ ADP + Nucleoside diphosphate  (cytosol)
   Genes: gmk or SAG0347_RS111025

37. 5-Nucleotidase (AMP), EC 3.1.3.5
   AMP + H2O → Adenosine + phosphate  (cytosol)
   Genes: SAG0347_RS114900

38. Adenosine Kinase, EC 2.7.1.20, 2.7.1.74
   Adenosine + ATP → ADP + AMP + H+  (cytosol)
   Genes: coaE or SAG0347_RS111650

39. Purine-Nucleoside Phosphorylase (Adenosine), EC 2.4.2.1
   Adenosine + phosphate ⇌ Adenine + alpha-D-Ribose 1-phosphate  (cytosol)
   Genes: (SAG0347_RS119700 or SAG0347_RS119710) or (WP_000022110.1 or WP_000173383.1)

40. Purine-Nucleoside Phosphorylase (Xanthosine), EC 2.4.2.-, 2.4.2.1
   phosphate + xanthosine ⇌ alpha-D-Ribose 1-phosphate + Xanthine  (cytosol)
   Genes: (SAG0347_RS119710 or SAG0347_RS119700) or (WP_000173383.1 or WP_000022110.1)

41. Ribonucleoside-Diphosphate Reductase (ADP), EC 1.17.4.1
   ADP + Reduced thioredoxin → dADP + H2O + Oxidized thioredoxin  (cytosol)
   Genes: (SAG0347_RS114345 or SAG0347_RS116890) and (SAG0347_RS116895 or SAG0347_RS119395) and (SAG0347_RS114340 or SAG0347_RS116900)

42. adenylate kinase (dATP)
   AMP + dATP ⇌ ADP + dADP  (cytosol)
   Genes: 1154938.3.1047_17.peg

43. guanylate kinase (GMPdATP), EC 2.7.4.8
   dATP + GMP ⇌ dADP + GDP  (cytosol)
   Genes: gmk or SAG0347_RS111025

44. Nucleoside-Diphosphate Kinase (ATP:dADP), EC 2.7.4.6
   ATP + dADP ⇌ ADP + dATP  (cytosol)
   Genes: SAG0347_RS113020 or WP_000438312.1

45. ATP:AMP Phosphotransferase Ec:2.7.4.11
   ATP + dAMP(2-) ⇌ ADP + dADP  (cytosol)
   Genes: WP_001050424.1 or SAG0347_RS115450

46. Ribonucleoside-Diphosphate Reductase (GDP), EC 1.17.4.1
   GDP + Reduced thioredoxin → dGDP + H2O + Oxidized thioredoxin  (cytosol)
   Genes: (SAG0347_RS116895 or SAG0347_RS119395) and (SAG0347_RS114345 or SAG0347_RS116890) and (SAG0347_RS116900 or SAG0347_RS114340)

47. adenylate kinase (dGTP)
   AMP + dGTP ⇌ ADP + dGDP  (cytosol)
   Genes: 1154938.3.1047_17.peg

48. Deoxyguanylate Kinase (dGMP:ATP), EC 2.7.4.12, 2.7.4.13, 2.7.4.8
   ATP + dGMP ⇌ ADP + dGDP  (cytosol)
   Genes: (SAG0347_RS111025 or gmk) or (SAG0347_RS111025 or gmk)

49. Nucleoside-Diphosphate Kinase (ATP:dGDP), EC 2.7.4.6
   ATP + dGDP ⇌ ADP + dGTP  (cytosol)
   Genes: SAG0347_RS113020 or WP_000438312.1

50. Nucleoside triphosphate tripolyhydrolase, EC 3.1.5.1
   dGTP + H2O → Deoxyguanosine + triphosphate(5-)  (cytosol)
   Genes: SAG0347_RS118295

51. ATP:Deoxyguanosine 5-Phosphotransferase, EC 2.7.1.113
   ATP + Deoxyguanosine → ADP + dGMP + H+  (cytosol)
   Genes: (SAG0347_RS118670 and (WP_000909520.1 or SAG0347_RS118670)) or SAG0347_RS118670

52. 5-Nucleotidase (dGMP), EC 3.1.3.5, 3.1.3.89
   dGMP + H2O → Deoxyguanosine + phosphate  (cytosol)
   Genes: SAG0347_RS114900

53. adenylate kinase (Inorganic triphosphate), EC 2.7.4.3
   AMP + triphosphate(5-) ⇌ ADP + Diphosphate  (cytosol)
   Genes: SAG0347_RS115450 or WP_001050424.1

54. Ribonucleoside-Diphosphate Reductase (UDP), EC 1.17.4.1
   Reduced thioredoxin + UDP → dUDP + H2O + Oxidized thioredoxin  (cytosol)
   Genes: (SAG0347_RS116890 or SAG0347_RS114345) and (SAG0347_RS119395 or SAG0347_RS116895) and (SAG0347_RS116900 or SAG0347_RS114340)

55. ribonucleoside-triphosphate reductase (ATP), EC 1.17.4.2
   ATP + Reduced thioredoxin → dATP + H2O + Oxidized thioredoxin  (cytosol)
   Genes: SAG0347_RS117770

56. ribonucleoside-triphosphate reductase (GTP), EC 1.17.4.2
   GTP + Reduced thioredoxin → dGTP + H2O + Oxidized thioredoxin  (cytosol)
   Genes: SAG0347_RS117770

57. Thymidine Kinase (ATP:Thymidine), EC 2.7.1.145, 2.7.1.21
   ATP + Thymidine → ADP + dTMP + H+  (cytosol)
   Genes: SAG0347_RS112250 or QOR44_RS05390

58. UMP Kinase, EC 2.7.4.14, 2.7.4.22, 2.7.4.4
   ATP + UMP ⇌ ADP + UDP  (cytosol)
   Genes: (SAG0347_RS115450 or WP_001050424.1) or (SAG0347_RS111025 or gmk)

59. Adenylosuccinate Synthase, EC 6.3.4.4
   L-aspartate + GTP + IMP → N6-(1,2-Dicarboxyethyl)-AMP + GDP + 2 H+ + phosphate  (cytosol)
   Genes: 1154938.3.379.peg

60. ITPcytidine 5-phosphotransferase, EC 2.7.4.14
   Cytidine + ITP(3-) → CMP + H+ + IDP(3-)  (cytosol)
   Genes: cmk or SAG0347_RS111450

61. Nucleoside-Diphosphate Kinase (ATP:IDP), EC 2.7.4.6
   ATP + IDP(3-) ⇌ ADP + ITP(3-)  (cytosol)
   Genes: SAG0347_RS113020 or WP_000438312.1

62. Deoxyadenosine Deaminase, EC 3.5.4.4
   2-deoxyadenosine + H2O + H+ → Deoxyinosine + Ammonium  (cytosol)
   Genes: WP_000189636.1 or SAG0347_RS120100

63. Deoxyadenosine Kinase, EC 2.7.1.145, 2.7.1.74, 2.7.1.76
   ATP + 2-deoxyadenosine → ADP + dAMP(2-) + H+  (cytosol)
   Genes: SAG0347_RS118670 and (SAG0347_RS118670 or WP_000909520.1)

64. 5-Nucleotidase (dAMP), EC 3.1.3.5, 3.1.3.89
   dAMP(2-) + H2O → 2-deoxyadenosine + phosphate  (cytosol)
   Genes: SAG0347_RS114900

65. Guanylate Kinase (GMP:ATP), EC 2.7.4.8
   ATP + GMP ⇌ ADP + GDP  (cytosol)
   Genes: (SAG0347_RS111025 or gmk) or (SAG0347_RS111025 or gmk)

66. GMP Reductase, EC 1.7.1.7
   GMP + 2 H+ + NADPH → IMP + NADP+ + Ammonium  (cytosol)
   Genes: 1154938.3.1720.peg

67. IMP Dehydrogenase, EC 1.1.1.205
   H2O + IMP + NAD+ → H+ + NADH + Xanthosine 5-phosphate  (cytosol)
   Genes: 1154938.3.1613_19.peg

68. GMP Synthase, EC 6.3.5.2
   ATP + L-glutamine + H2O + Xanthosine 5-phosphate → AMP + L-glutamate + GMP + 2 H+ + Diphosphate  (cytosol)
   Genes: 1154938.3.659_17.peg

69. 5-Nucleotidase (GMP), EC 3.1.3.5
   GMP + H2O → Guanosine + phosphate  (cytosol)
   Genes: SAG0347_RS114900

70. 5-Nucleotidase (XMP), EC 3.1.3.5
   H2O + Xanthosine 5-phosphate → phosphate + xanthosine  (cytosol)
   Genes: SAG0347_RS114900

Genes: SAG0347_RS119390, WP_000033913.1, 1154938.3.1047_17.peg, SAG0347_RS115450, WP_001050424.1, SAG0347_RS112170, WP_000149079.1, coaE, SAG0347_RS111650, SAG0347_RS117090, QOR44_RS07540, 1154938.3.379.peg, SAG0347_RS110795, SAG0347_RS113240, WP_000514053.1, SAG0347_RS114380, WP_001227819.1, cmk, SAG0347_RS111450, WP_000189636.1, SAG0347_RS120100, SAG0347_RS118670, WP_000909520.1, SAG0347_RS111025, gmk, WP_000715592.1, SAG0347_RS116950, SAG0347_RS112250, QOR44_RS05390, SAG0347_RS119710, SAG0347_RS119700, WP_000173383.1, WP_000022110.1, 1154938.3.1720.peg, 1154938.3.659_17.peg, 1154938.3.1613_19.peg, SAG0347_RS113020, WP_000438312.1, 1154938.3.1553_16.peg, SAG0347_RS114900, SAG0347_RS118295, SAG0347_RS114345, SAG0347_RS116890, SAG0347_RS116895, SAG0347_RS119395, SAG0347_RS114340, SAG0347_RS116900, SAG0347_RS117770, 1154938.3.1134_20.peg

Subsystem: Nucleotide interconversion